N-glycan metabolism in Mus musculus
Subsystem of iMM_madrid (HelikarLab/COMO), a genome-scale metabolic model of Mus musculus. It holds 6 reactions and 6 genes.

1. (2E, 6E)-Farnesyl Diphosphate Synthase
   Diphosphate + Trans,Trans,Cis-Geranylgeranyl Diphosphate ⇌ Farnesyl Diphosphate + Dimethylallyl Diphosphate  (cytosol)
   Genes: Ggps1 or Fdps

2. HMR 7255
   20 H+ + Dehydrodolichol Diphosphate, Human Liver Homolog → Dolichol Diphosphate, Human Liver Homolog  (cytosol)

3. Dolichyl-Diphosphate Phosphohydrolase
   H2O + 0.1 Dolichol Diphosphate, Human Liver Homolog → H+ + Orthophosphate + 0.1 Dolichyl Phosphate  (cytosol)
   Genes: Dolpp1

4. UDPglucose:Dolichyl-Phosphate Beta-D-Glucosyltransferase
   0.1 Dolichyl Phosphate + Uridine-5'-Diphosphate-Glucose → 0.1 Dolichyl Beta-D-Glucosyl Phosphate, Human Liver Homolog + Uridine Diphosphate  (endoplasmic reticulum)
   Genes: Alg5

5. HMR 7328
   Uridine-5'-Diphosphate-N-Acetyl-Alpha-D-Glucosamine + ((N-Acetyl-D-Glucosaminyl)5-(Alpha-D-Mannosyl)2-Beta-D-Mannosyl-Diacetylchitobiosyl)-L-Asparagine (Protein) → H+ + Uridine Diphosphate + (GlcNAc)6 (Man)3 (Asn)1  (Golgi apparatus)
   Genes: Mgat5

6. Alpha-1, 6-Mannosyl-Glycoprotein 4-Beta-N-Acetylglucosaminyltransferase
   Uridine-5'-Diphosphate-N-Acetyl-Alpha-D-Glucosamine + (GlcNAc)6 (Man)3 (Asn)1 → H+ + Uridine Diphosphate + (GlcNAc)7 (Man)3 (Asn)1  (Golgi apparatus)
   Genes: Mgat4c